Microcystis_aeruginosa_PCC_9432_net_KBase_model (jackmeersman/ComputationalBiologyResearch): Drug metabolism - cytochrome P450
Organism: Microcystis aeruginosa PCC 9432
4 reactions and 3 genes.
The model file names no subsystems; reactions are grouped by the subsystem or pathway that their identifiers have in BiGG, VMH, KEGG or MetaCyc, so a group may be only a fragment of its pathway.

reaction | equation | compartment | EC | gene rule | PMID
4 glutathionyl cyclophosphamide hydrolase | GSH + Aldophosphamide <=> H2O + 4-Glutathionyl cyclophosphamide | cytosol_0 | 2.5.1.18 | kb|g.24951.CDS.4350 | -
4-hydroxy-5-phenyltetrahydro-1,3-oxazin-2-one:NAD+ oxidoreductase | NAD + 4-Hydroxy-5-phenyltetrahydro-1,3-oxazin-2-one <=> NADH + H+ + 5-Phenyl-1,3-oxazinane-2,4-dione | cytosol_0 | 1.1.1.1 | kb|g.24951.CDS.2083 or kb|g.24951.CDS.3416 | -
alcophosphamide:NAD+ oxidoreductase | NADH + H+ + Aldophosphamide <=> NAD + Alcophosphamide | cytosol_0 | 1.1.1.1 | kb|g.24951.CDS.3416 or kb|g.24951.CDS.2083 | -
2-phenyl-1,3-propanediol monocarbamate:NAD+ oxidoreductase | NAD + 2-Phenyl-1,3-propanediol monocarbamate <=> NADH + H+ + 3-Carbamoyl-2-phenylpropionaldehyde | cytosol_0 | 1.1.1.1 | kb|g.24951.CDS.3416 or kb|g.24951.CDS.2083 | -